Exchange and demand reactions in an organism or community that the file does not name
Subsystem of Salmonella_SEED_model (hariszaf/Salmonella-infantis-GEM), a genome-scale metabolic model of an organism or community that the file does not name. It holds 119 reactions.

Boundary reactions, extracellular_0, both ways: H+; Adenosine; Fumarate; Succinate; L-methionine R-oxide; Pb; Glycine; Deoxyuridine; PPi; Putrescine; Salicin; L-Threonine; L-Proline; Na+; Cd2+; Cbl; L-Lysine; Cadaverine; Inosine; GLUM; D-Fructose; Glycerol-3-phosphate; H2O; L-Glutamate; Ubiquinone-8; Ubiquinol-8; Cytidine; Ca2+; Cu2+; L-Idonate; Thymidine; D-Mannitol; (R)-3-Hydroxybutanoate; GLCN; NH3; Xanthosine; L-Arginine; Ornithine; Ni2+; Maltose; Nicotinamide ribonucleotide; Glycerol; GABA; D-glucose-6-phosphate; Phosphate; L-Methionine; Deoxyadenosine; Zn2+; Uridine; Palmitate; L-Histidine; D-Glucose; Deoxycytidine; Sucrose; Melibiose; Dulcose; 2-keto-3-deoxygluconate; D-Serine; Spermidine; L-Serine; PAN; Ferrichrome; D-Methionine; L-Aspartate; N-Acetyl-D-glucosamine; L-Alanine; Ursin; Deoxyguanosine; Glucuronate; XAN; L-Asparagine; Allantoin; Phenylpropanoate; Deoxyinosine; Amylotriose; Sorbitol; D-Galacturonate; D-Alanine; Galactose; Cytosine; Mg; L-Malate; K+; D-Mannose; L-Lactate; L-Tryptophan; Sulfate; fe3; Myristic acid; Mn2+; Co2+; Guanosine; L-Methionine S-oxide; Cl-; 2-Oxoglutarate; Hg2+; Aminoethanol; Citrate; TRHL; H2S2O3; Maltohexaose; L-Tyrosine; O2; Uracil; L-Glutamine; ocdca; L-Rhamnose; Thiamin; L-Phenylalanine; L-Fucose 1-phosphate; D-mannose-6-phosphate; Carnitine; gamma-butyrobetaine; L-Inositol; CO2.

Boundary reactions, cytosol_0, both ways: 4-5-dihydroxy-2-3-pentanedione; glycogen(n-1); S-Adenosyl-4-methylthio-2-oxobutanoate; Biomass.